1408438.3 (emmamglass/ProbioticsAndWomensHealth): Pyrimidine metabolism
Organism: Hutsoniella sourekii ATCC 700629
61 reactions and 44 genes.
The model file names no subsystems; reactions are grouped by the subsystem or pathway that their identifiers have in BiGG, VMH, KEGG or MetaCyc, so a group may be only a fragment of its pathway.
Gene identifiers with a prefix, such as adc:FOC79_04910, appear to be sequence matches in KEGG and can belong to other species.

- 2',3'-Cyclic UMP + H2O <=> 3'-UMP + H+ in the cytosol. 2',3'-Cyclic UMP 3'-nucleotidohydrolase (EC 3.1.4.16), encoded by adc:FOC79_04910 or ess:ATZ33_10795.
- H2O + 3'-UMP => Phosphate + Uridine in the cytosol. 3'-nucleotidase (3'-UMP) (EC 3.1.3.6), encoded by adc:FOC79_04910 or ess:ATZ33_10795.
- Cytidine + H2O + H+ <=> Uridine + NH3 in the cytosol. Cytidine Deaminase (EC 3.5.4.5), encoded by sagp:V193_04415 or adc:FOC79_07700.
- ITP + Uridine <=> H+ + IDP + UMP in the cytosol. ITP:uridine 5'-phosphotransferase (EC 2.7.1.48), encoded by adc:FOC79_00485.
- ITP + Cytidine <=> CMP + H+ + IDP in the cytosol. ITP:cytidine 5'-phosphotransferase (EC 2.7.1.48), encoded by adc:FOC79_00485.
- H2O + UMP => Phosphate + Uridine in the cytosol. Rxnqt-4150 (EC 3.1.3.5), encoded by bana:BARAN1_0251 or pri:PRIO_1547 or jeo:JMA_26230.
- Uridine + dUTP <=> H+ + UMP + dUDP in the cytosol. dUTP:uridine 5'-phosphotransferase (EC 2.7.1.48), encoded by adc:FOC79_00485.
- dGTP + Uridine <=> H+ + UMP + dGDP in the cytosol. dGTP:uridine 5'-phosphotransferase (EC 2.7.1.48), encoded by adc:FOC79_00485.
- GTP + Uridine <=> GDP + H+ + UMP in the cytosol. GTP:uridine 5'-phosphotransferase (EC 2.7.1.48), encoded by adc:FOC79_00485.
- UTP + Uridine <=> UDP + H+ + UMP in the cytosol. UTP:uridine 5'-phosphotransferase (EC 2.7.1.48), encoded by adc:FOC79_00485.
- Uridine + dCTP <=> H+ + UMP + dCDP in the cytosol. dCTP:uridine 5'-phosphotransferase (EC 2.7.1.48), encoded by adc:FOC79_00485.
- Uridine + TTP <=> H+ + UMP + dTDP in the cytosol. dTTP:uridine 5'-phosphotransferase (EC 2.7.1.48), encoded by adc:FOC79_00485.
- ATP + Uridine <=> ADP + H+ + UMP in the cytosol. ATP:uridine 5'-phosphotransferase (EC 2.7.1.48), encoded by adc:FOC79_00485.
- dATP + Uridine <=> H+ + UMP + dADP in the cytosol. dATP:uridine 5'-phosphotransferase (EC 2.7.1.48), encoded by adc:FOC79_00485.
- ATP + H+ + UMP <=> ADP + UDP in the cytosol. Ump Kinase (EC 2.7.4.14, 2.7.4.22, 2.7.4.4), encoded by abae:CL176_05310 or wcf:C6P13_06365.
- dATP + Cytidine <=> CMP + H+ + dADP in the cytosol. dATP:cytidine 5'-phosphotransferase (EC 2.7.1.48), encoded by adc:FOC79_00485.
- ATP + H+ + dTMP <=> dTDP + ADP in the cytosol. Thymidylate Kinase (EC 2.7.4.12, 2.7.4.13, 2.7.4.9), encoded by abae:CL176_00245 or mbp:MBSPM3_v1c1110.
- TTP + Cytidine <=> CMP + H+ + dTDP in the cytosol. dTTP:cytidine 5'-phosphotransferase (EC 2.7.1.48), encoded by adc:FOC79_00485.
- CDP + trdrd <=> dCDP + H2O + trdox in the cytosol. 2'-Deoxycytidine diphosphate:oxidized-thioredoxin 2'-oxidoreductase (EC 1.17.4.1), encoded by abae:CL176_03895 or abae:CL176_03900 or jpo:G7058_09485.
- H2O + dCDP => Phosphate + 2 H+ + dCMP in the cytosol. dCDP nucleotidohydrolase (EC 3.6.1.12, 3.6.1.6), encoded by psem:TO66_12470.
- dCMP + H2O => Phosphate + Deoxycytidine in the cytosol. 5'-Nucleotidase (Dcmp) (EC 3.1.3.-, 3.1.3.5), encoded by bana:BARAN1_0251 or pri:PRIO_1547 or jeo:JMA_26230.
- Deoxycytidine + H2O + H+ <=> Deoxyuridine + NH3 in the cytosol. Deoxycytidine aminohydrolase (EC 3.5.4.14, 3.5.4.5), encoded by sagp:V193_04415 or adc:FOC79_07700.
- Phosphate + Deoxyuridine <=> Uracil + deoxyribose-1-phosphate in the cytosol. deoxyuridine:orthophosphate 2-deoxy-D-ribosyltransferase (EC 2.4.2.1, 2.4.2.23, 2.4.2.3), encoded by adc:FOC79_09255 or abae:CL176_10745.
- Uracil + PRPP => PPi + UMP + H+ in the cytosol. UMP diphosphorylase (EC 2.4.2.9), encoded by abae:CL176_08225 or jep:BW721_07760 or auh:AWM75_00680.
- Phosphate + Uridine <=> Uracil + Ribose 1-phosphate in the cytosol. Uridine:Phosphate Alpha-D-Ribosyltransferase (EC 2.4.2.2, 2.4.2.3), encoded by abae:CL176_10745.
- Cytosine + Ribose 1-phosphate => Phosphate + Cytidine in the cytosol. Cytidine:orthophosphate alpha-D-ribosyltransferase (EC 2.4.2.2), encoded by abae:CL176_10745.
- dCTP + Cytidine <=> CMP + H+ + dCDP in the cytosol. dCTP:cytidine 5'-phosphotransferase (EC 2.7.1.48), encoded by adc:FOC79_00485.
- ATP + H+ + dCMP <=> ADP + dCDP in the cytosol. Cytidylate Kinase (EC 2.7.4.14, 2.7.4.25), encoded by wcf:C6P13_06365.
- UTP + Cytidine <=> UDP + CMP + H+ in the cytosol. UTP:cytidine 5'-phosphotransferase (EC 2.7.1.48), encoded by adc:FOC79_00485.
- dUTP + Cytidine <=> CMP + H+ + dUDP in the cytosol. dUTP:cytidine 5'-phosphotransferase (EC 2.7.1.48), encoded by adc:FOC79_00485.
- UDP + trdrd <=> dUDP + H2O + trdox in the cytosol. 2'-Deoxyuridine 5'-diphosphate:oxidized-thioredoxin (EC 1.17.4.1), encoded by abae:CL176_03895 or abae:CL176_03900 or jpo:G7058_09485.
- ATP + H+ + dUMP <=> ADP + dUDP in the cytosol. ATP:dUMP phosphotransferase (EC 2.7.4.4, 2.7.4.9), encoded by abae:CL176_00245 or mbp:MBSPM3_v1c1110.
- NADPH + H+ + trdox <=> NADP + trdrd in the cytosol. Thioredoxin Reductase (Nadph) (EC 1.6.4.5, 1.8.1.9), encoded by abae:CL176_11435 or tii:DY252_02555 or msal:DSM43276_02439 or aur:HMPREF9243_0114 or ock:EXM22_05120.
- dGTP + Cytidine <=> CMP + H+ + dGDP in the cytosol. dGTP:cytidine 5'-phosphotransferase (EC 2.7.1.48), encoded by adc:FOC79_00485.
- ATP + Cytidine <=> ADP + CMP + H+ in the cytosol. ATP:cytidine 5'-phosphotransferase (EC 2.7.1.-, 2.7.1.213, 2.7.1.48), encoded by adc:FOC79_00485.
- GTP + Cytidine <=> GDP + CMP + H+ in the cytosol. GTP:cytidine 5'-phosphotransferase (EC 2.7.1.-, 2.7.1.48), encoded by adc:FOC79_00485.
- Phosphate + Thymidine <=> deoxyribose-1-phosphate + Thymine in the cytosol. Thymidine:Phosphate Deoxy-Alpha-D-Ribosyltransferase (EC 2.4.2.2, 2.4.2.4), encoded by abae:CL176_10745.
- 5-Methylcytosine + H2O + H+ <=> Thymine + NH3 in the cytosol. 5-Methylcytosine aminohydrolase (EC 3.5.4.1), encoded by auh:AWM75_01080.
- ATP + Deoxyuridine <=> ADP + H+ + dUMP in the cytosol. ATP:deoxyuridine 5'-phosphotransferase (EC 2.7.1.21), encoded by vac:E4Z98_03605.
- dUMP + 5-10-Methylenetetrahydrofolate => dTMP + Dihydrofolate in the cytosol. 5,10-Methylenetetrahydrofolate:dUMP C-methyltransferase (EC 2.1.1.45), encoded by egv:EGCR1_16020.
- H2O + dTMP => Thymidine + Phosphate in the cytosol. 5'-nucleotidase (dTMP) (EC 3.1.3.35, 3.1.3.5), encoded by bana:BARAN1_0251 or pri:PRIO_1547 or jeo:JMA_26230.
- Thymidine + ATP <=> dTMP + ADP + H+ in the cytosol. ATP:thymidine 5'-phosphotransferase (EC 2.7.1.21), encoded by vac:E4Z98_03605.
- H2O + dUMP => Phosphate + Deoxyuridine in the cytosol. 5'-Nucleotidase (Dump) (EC 3.1.3.5), encoded by bana:BARAN1_0251 or pri:PRIO_1547 or jeo:JMA_26230.
- 2',3'-Cyclic CMP + H2O <=> 3'-CMP + H+ in the cytosol. 2',3'-Cyclic CMP 3'-nucleotidohydrolase (EC 3.1.4.16), encoded by adc:FOC79_04910 or ess:ATZ33_10795.
- H2O + 3'-CMP => Phosphate + Cytidine in the cytosol. 3'-nucleotidase (3'-cMP) (EC 3.1.3.6), encoded by adc:FOC79_04910 or ess:ATZ33_10795.
- UppppU + H2O => UTP + H+ + UMP in the cytosol. P1,P4-Bis(5'-Uridyl)-Tetraphosphate Uridylohydrolase (EC 3.6.1.17), encoded by caw:Q783_09290.
- H2O + ATP + L-Glutamine + UTP => ADP + Phosphate + L-Glutamate + CTP + 2 H+ in the cytosol. CTP synthase (EC 6.3.4.2), encoded by hhm:BN341_18130.
- ATP + NH3 + UTP => ADP + Phosphate + CTP + 2 H+ in the cytosol. Utp:Ammonia Ligase (Adp-Forming) (EC 6.3.4.2), encoded by hhm:BN341_18130.
- 3-Ureidopropanoate + H2O + 2 H+ => CO2 + NH3 + beta-Alanine in the cytosol. Beta-ureidopropionase (EC 3.5.1.6), encoded by rbn:RBXJA2T_00395.
- 3-Ureidoisobutyrate + H2O + 2 H+ => L-3-Amino-isobutyrate + CO2 + NH3 in the cytosol. 3-Ureidoisobutyrate amidohydrolase (EC 3.5.1.6), encoded by rbn:RBXJA2T_00395.
- Cytosine + H2O + H+ => NH3 + Uracil in the cytosol. Cytosine aminohydrolase (EC 3.5.4.1), encoded by auh:AWM75_01080.
- H2O + 2 ATP + L-Glutamine + H2CO3 => Carbamoylphosphate + 2 ADP + Phosphate + L-Glutamate + 2 H+ in the cytosol. CARBPSYN-RXN (EC 6.3.5.5), encoded by haxi:HAALTHF_04080n or med:MELS_0849 or cthd:CDO33_03040.
- L-Aspartate + Carbamoylphosphate => Phosphate + H+ + N-Carbamoyl-L-aspartate in the cytosol. ASPCARBTRANS-RXN (EC 2.1.3.2), encoded by jeh:EJN90_06885.
- N-Carbamoyl-L-aspartate + H+ <=> S-Dihydroorotate + H2O in the cytosol. Dihydroorotase (EC 3.5.2.3), encoded by pans:FCN45_16980 or jar:G7057_06075.
- NAD + S-Dihydroorotate <=> NADH + H+ + Orotate in the cytosol. (S)-Dihydroorotate:Nad+ Oxidoreductase (EC 1.3.1.14, 1.3.3.2), encoded by abae:CL176_07180 or tpie:A7C91_01905.
- PPi + H+ + Orotidylic acid <=> Orotate + PRPP in the cytosol. OPRT (EC 2.4.2.10), encoded by auh:AWM75_03295.
- H2O + CMP => Phosphate + Cytidine in the cytosol. Cytidine-5'-Monophosphate Phosphohydrolase (EC 3.1.3.5, 3.1.3.91), encoded by bana:BARAN1_0251 or pri:PRIO_1547 or jeo:JMA_26230.
- dUTP + H2O => PPi + 2 H+ + dUMP in the cytosol. Dutp Pyrophosphatase (EC 3.6.1.19, 3.6.1.23), encoded by jda:BW727_100936 or abae:CL176_12000.
- Orotidylic acid + H+ => CO2 + UMP in the cytosol. ODCase (EC 4.1.1.23), encoded by asan:AWM72_04460.
- dCTP + H2O => PPi + 2 H+ + dCMP in the cytosol. dCTP nucleotidohydrolase (EC 3.6.1.12, 3.6.1.65, 3.6.1.9), encoded by psem:TO66_12470.
- ATP + CMP + H+ <=> ADP + CDP in the cytosol. Cytidylate Kinase (EC 2.7.4.14, 2.7.4.25), encoded by wcf:C6P13_06365.

Genes: abae:CL176_08225, jep:BW721_07760, auh:AWM75_00680, sagp:V193_04415, adc:FOC79_07700, adc:FOC79_04910, ess:ATZ33_10795, caw:Q783_09290, rbn:RBXJA2T_00395, egv:EGCR1_16020, abae:CL176_11435, tii:DY252_02555, msal:DSM43276_02439, aur:HMPREF9243_0114, ock:EXM22_05120, auh:AWM75_01080, haxi:HAALTHF_04080n, med:MELS_0849, cthd:CDO33_03040, hhm:BN341_18130, bana:BARAN1_0251, pri:PRIO_1547, jeo:JMA_26230, jda:BW727_100936, abae:CL176_12000, pans:FCN45_16980, jar:G7057_06075, abae:CL176_03895, abae:CL176_03900, jpo:G7058_09485, asan:AWM72_04460, psem:TO66_12470, jeh:EJN90_06885, abae:CL176_00245, mbp:MBSPM3_v1c1110, auh:AWM75_03295, adc:FOC79_00485, adc:FOC79_09255, abae:CL176_10745, vac:E4Z98_03605, abae:CL176_07180, tpie:A7C91_01905, abae:CL176_05310, wcf:C6P13_06365